AGORA2 Streptococcus pneumoniae GA16242: Fructose and mannose metabolism
Organism: Streptococcus pneumoniae GA16242
7 reactions and 8 genes.

1. D-Fructose 1-Phosphate D-Glyceraldehyde-3-Phosphate-Lyase (FBA2), EC 4.1.2.13
   D-Fructose 1-phosphate <=> Dihydroxyacetone phosphate + D-Glyceraldehyde  (cytosol)
   Genes: SPAR39_RS05980

2. L-fucose isomerase (FCI), EC 5.3.1.25
   L-fucose <=> L-fuculose  (cytosol)
   Genes: SPAR39_RS13300

3. L-fuculokinase (FCLK), EC 2.7.1.51
   ATP + L-fuculose => ADP + L-Fuculose 1-phosphate + H+  (cytosol)
   Genes: SPAR39_RS13345

4. Hexokinase (D-Fructose:ATP) (HEX7), EC 2.7.1.1, 2.7.1.4
   ATP + D-Fructose => ADP + D-Fructose 6-phosphate + H+  (cytosol)
   Genes: SPAR39_RS11040

5. mannitol-1-phosphate 5-dehydrogenase (M1PD), EC 1.1.1.17
   D-Mannitol 1-phosphate + NAD+ <=> D-Fructose 6-phosphate + H+ + NADH  (cytosol)
   Genes: SPAR39_RS05075

6. Mannose-6-Phosphate Isomerase (MAN6PI), EC 5.3.1.8
   D-Mannose 6-phosphate <=> D-Fructose 6-phosphate  (cytosol)
   Genes: SPAR39_RS06555

7. Alpha-galactosidase (EC 3.2.1.22) (MANA4)
   H2O + mannotriose (beta-1,4) <=> D-Galactose + Melibiose  (cytosol)
   Genes: SPAR39_RS13315 or SPAR39_RS11800

Genes: SPAR39_RS05980, SPAR39_RS13300, SPAR39_RS13345, SPAR39_RS11040, SPAR39_RS05075, SPAR39_RS06555, SPAR39_RS13315, SPAR39_RS11800